One subsystem of Lactobacillus casei CRF28 (Tjmoutinho/Lactobacillus), a genome-scale metabolic model of Lacticaseibacillus casei CRF28: 10 reactions and 9 genes.
The model file names no subsystems; reactions are grouped by the subsystem or pathway that their identifiers have in BiGG, VMH, KEGG or MetaCyc, so a group may be only a fragment of its pathway.

- H2O + Glycerophosphocholine => H+ + Glycerol-3-phosphate + Choline in the cytosol. sn-Glycero-3-phosphocholine glycerophosphohydrolase (EC 3.1.4.2, 3.1.4.46), encoded by 1051654_._3_._peg_._1690 or 1051654_._3_._peg_._2941 or 1051654_._3_._peg_._711.
- NADP + Glycerol-3-phosphate <=> NADPH + H+ + Glycerone-phosphate in the cytosol. sn-Glycerol-3-phosphate:NADP+ 2-oxidoreductase (EC 1.1.1.94), encoded by 1051654_._3_._peg_._819 or 1051654_._3_._peg_._819.
- NAD + Glycerol-3-phosphate <=> NADH + H+ + Glycerone-phosphate in the cytosol. sn-Glycerol-3-phosphate:NAD+ 2-oxidoreductase (EC 1.1.1.8, 1.1.1.94), encoded by 1051654_._3_._peg_._819 or 1051654_._3_._peg_._819.
- Glycerone-phosphate + Acyl-CoA <=> CoA + Acylglycerone phosphate in the cytosol. Acyl-CoA:glycerone-phosphate O-acyltransferase (EC 2.3.1.42), encoded by 1051654_._3_._peg_._370.
- FAD + H+ + Glycerol-3-phosphate <=> Glycerone-phosphate + FADH2 in the cytosol. sn-Glycerol-3-phosphate:(acceptor) 2-oxidoreductase (EC 1.1.5.3, 1.1.99.5), encoded by 1051654_._3_._peg_._544.
- H2O + Glycerophosphoethanolamine <=> H+ + Glycerol-3-phosphate + Aminoethanol in the cytosol. sn-Glycero-3-phosphoethanolamine glycerophosphohydrolase (EC 3.1.4.2, 3.1.4.46), encoded by 1051654_._3_._peg_._1690 or 1051654_._3_._peg_._2941 or 1051654_._3_._peg_._711.
- CTP + Glycerol-3-phosphate => PPi + CDPglycerol in the cytosol. CTP:sn-glycerol-3-phosphate cytidylyltransferase (EC 2.7.7.39), no gene assigned.
- Aminoethanol <=> NH3 + Acetaldehyde in the cytosol. ethanolamine ammonia-lyase (acetaldehyde-forming) (EC 4.3.1.7), encoded by 1051654_._3_._peg_._2071.
- ATP + Choline <=> ADP + H+ + Phosphocholine in the cytosol. ATP:choline phosphotransferase (EC 2.7.1.32), encoded by 1051654_._3_._peg_._1417.
- CTP + Phosphoethanolamine <=> PPi + CDPethanolamine in the cytosol. CTP:ethanolamine-phosphate cytidylyltransferase (EC 2.7.7.14), encoded by 1051654_._3_._peg_._1639.

Genes: 1051654_._3_._peg_._2071, 1051654_._3_._peg_._819, 1051654_._3_._peg_._1690, 1051654_._3_._peg_._2941, 1051654_._3_._peg_._711, 1051654_._3_._peg_._1639, 1051654_._3_._peg_._1417, 1051654_._3_._peg_._370, 1051654_._3_._peg_._544

Subsystem: Glycerophospholipid metabolism